One subsystem of AGORA2 Escherichia coli 178900, a genome-scale metabolic model of Escherichia coli 178900, version 2.01: 15 reactions and 28 genes.

1. ADP:alpha-D-aldose-1-phosphate adenylyltransferase
   ADP + beta-L-Aldose 1-phosphate <-> ADP-aldose + phosphate  (cytosol)
   Genes: WP_001383780.1

2. Amide hydrolase
   Amide + H2O <-> R total + Ammonium  (cytosol)
   Genes: WP_001295506.1 or EC178900_RS23670

3. cyclic 2,3-diphosphoglycerate synthase
   2,3-bisphosphonato-D-glycerate(5-) + ATP + H+ <-> ADP + Cyclic 2,3-bisphospho-D-glycerate + phosphate  (cytosol)
   Genes: EC178900_RS16750 or WP_001219242.1

4. D-Glyceraldehyde 3-phosphate phosphatase
   L-arginine + Glyceraldehyde 3-phosphate <-> H+ + L-N2-(2-Carboxyethyl)arginine + phosphate  (cytosol)
   Genes: WP_000357259.1 or EC178900_RS19430

5. Carboxylic Acid Dissociation, EC 4.2.1.1
   CO2 + H2O <-> H+ + Bicarbonate  (cytosol)
   Genes: WP_000651599.1 or WP_001381692.1 or EC178900_RS03965 or EC178900_RS02715

6. Peptidylproline Cis-Trans-Isomerase, EC 5.2.1.8
   Peptidylproline-(Omega=0) <-> Peptidylproline-(Omega=180)  (cytosol)
   Genes: WP_001384302.1 or WP_001381776.1

7. S-Adenosyl-L-Methionine:tRNA Guanine N7-Methyltransferase;, EC 2.1.1.33
   tRNA-Containing-N7-Methylguanine + S-Adenosyl-L-homocysteine + H+ <-> tRNA-Guanine + S-Adenosyl-L-methionine  (cytosol)
   Genes: WP_001143636.1

8. Aminoacyl-tRNA Aminoacylhydrolase, EC 3.1.1.29
   N-Substituted-Aminoacyl-tRNA + H2O -> N-Substituted-Amino-Acid + tRNA  (cytosol)
   Genes: EC178900_RS22755

9. alcohol:NAD+ oxidoreductase
   2-Hydroxymethylnaphthalene + NAD+ <-> 2-Naphthaldehyde + H+ + NADH  (cytosol)
   Genes: WP_001301151.1 or WP_001058802.1 or EC178900_RS03900 or EC178900_RS21520 or EC178900_RS29040 or EC178900_RS08755

10. alcohol:NAD+ oxidoreductase
   1-Hydroxymethylnaphthalene + NAD+ <-> 1-Naphthaldehyde + H+ + NADH  (cytosol)
   Genes: WP_001301151.1 or WP_001058802.1 or EC178900_RS08755 or EC178900_RS29040 or EC178900_RS03900 or EC178900_RS21520

11. NAD+:peptide-diphthamide N-(ADP-D-ribosyl)transferase
   NAD+ + Peptide diphthamide <-> H+ + Nicotinamide + Peptide N-(ADP-D-ribosyl)diphthamide  (cytosol)
   Genes: EC178900_RS26220 or WP_000477811.1

12. primary_alcohol:NAD+ oxidoreductase
   Primary alcohol + NAD+ <-> Aldehyde + H+ + NADH  (cytosol)
   Genes: EC178900_RS21520 or EC178900_RS03900 or EC178900_RS29040 or EC178900_RS08755 or WP_001058802.1 or WP_001301151.1

13. [Acetyl-CoA carboxylase] phosphate phosphohydrolase
   [Acetyl-CoA carboxylase] phosphate + H2O <-> [Acetyl-CoA carboxylase] + H+ + phosphate  (cytosol)
   Genes: WP_000482901.1 or WP_000057871.1

14. Peroxidase (Multiple Substrates), EC 1.11.1.21, 1.11.1.6, 1.11.1.7
   Hydrogen peroxide + methanol -> formaldehyde + 2 H2O  (cytosol)
   Genes: (EC178900_RS23595 or EC178900_RS11425) or (EC178900_RS23595 or WP_001199188.1)

15. Secondary_alcohol:NAD+ oxidoreductase
   Secondary alcohol + NAD+ <-> H+ + Ketone + NADH  (cytosol)
   Genes: EC178900_RS08755 or EC178900_RS29040 or EC178900_RS21520 or EC178900_RS03900 or WP_001058802.1 or WP_001301151.1

Genes: WP_001383780.1, WP_001295506.1, EC178900_RS23670, EC178900_RS16750, WP_001219242.1, WP_000357259.1, EC178900_RS19430, WP_000651599.1, WP_001381692.1, EC178900_RS03965, EC178900_RS02715, WP_001384302.1, WP_001381776.1, WP_001143636.1, EC178900_RS22755, WP_001301151.1, WP_001058802.1, EC178900_RS03900, EC178900_RS21520, EC178900_RS29040, EC178900_RS08755, EC178900_RS26220, WP_000477811.1, WP_000482901.1, WP_000057871.1, EC178900_RS23595, EC178900_RS11425, WP_001199188.1

Subsystem: Miscellaneous